Benzoxazinoid biosynthesis in Colwellia psychrerythraea (strain 34H / ATCC BAA-681)
Subsystem of Path2Models BMID000000141798, a genome-scale metabolic model of Colwellia psychrerythraea (strain 34H / ATCC BAA-681). It holds 1 reaction and 4 genes.
The model assigns no subsystems; reactions are grouped by the KEGG pathway of their KEGG reaction, so a group may be only a fragment of its pathway. Arrows are two-way because the pipeline did not curate directions.

- indole + D-glyceraldehyde 3-phosphate ⇌ (1S,2R)-1-C-(indol-3-yl)glycerol 3-phosphate(2-) in the intracellular. (1S,2R)-1-C-(indol-3-yl)glycerol 3-phosphate D-glyceraldehyde-3-phosphate-lyase (EC 4.1.2.8, 4.2.1.20), encoded by CPS_3527 or MetaCyc_GI48_1954_MONOMER or MetaCyc_GI48_3526_MONOMER or MetaCyc_GI48_3527_MONOMER. KEGG R02340.

Genes: CPS_3527, MetaCyc_GI48_1954_MONOMER, MetaCyc_GI48_3526_MONOMER, MetaCyc_GI48_3527_MONOMER